guanosine deoxyribonucleotides de novo biosynthesis II in an organism or community that the file does not name
Subsystem of L_lactis_3A (DriesClose/Validation-PaRMMoSaHN), a genome-scale metabolic model of an organism or community that the file does not name. It holds 21 reactions and 4 genes.

- ATP + 2'-Deoxy-5-hydroxymethylcytidine-5'-diphosphate <-> ADP + 2'-Deoxy-5-hydroxymethylcytidine-5'-triphosphate in the cytosol. ATP:2'-deoxy-5-hydroxymethylcytidine-5'-diphosphate phosphotransferase (EC 2.7.4.6), encoded by EABAIN_11480.
- ATP + UDP <-> ADP + UTP in the cytosol. ATP:UDP phosphotransferase (EC 2.7.4.6), encoded by EABAIN_11480.
- H+ + UTP + Formate -> H2O + CO2 + dUTP in the cytosol. Anaerobic Uridine desoxribonucleotide-triphosphate reductase (EC 1.1.98.6), encoded by EABAIN_01565.
- ATP + dUDP <-> ADP + dUTP in the cytosol. ATP:dUDP phosphotransferase (EC 2.7.4.6), encoded by EABAIN_11480.
- ATP + GDP <-> ADP + GTP in the cytosol. ATP:GDP phosphotransferase (EC 2.7.4.6), encoded by EABAIN_11480.
- ATP + NDP <-> ADP + NTP in the cytosol. ATP:nucleoside-diphosphate phosphotransferase (EC 2.7.4.6), encoded by EABAIN_11480.
- ATP + CDP <-> ADP + CTP in the cytosol. ATP:CDP phosphotransferase (EC 2.7.4.6), encoded by EABAIN_11480.
- H+ + Formate + CTP -> H2O + CO2 + dCTP in the cytosol. Anaerobic Cytosine desoxribonucleotide-triphosphate reductase (EC 1.1.98.6), encoded by EABAIN_01565.
- ATP + dCDP <-> ADP + dCTP in the cytosol. ATP:dCDP phosphotransferase (EC 2.7.4.6), encoded by EABAIN_11480.
- ATP + IDP <-> ADP + ITP in the cytosol. ATP:IDP phosphotransferase (EC 2.7.4.6), encoded by EABAIN_11480.
- ATP + dTDP <-> ADP + TTP in the cytosol. ATP:dTDP phosphotransferase (EC 2.7.4.6), encoded by EABAIN_11480.
- ATP + dIDP <-> ADP + dITP in the cytosol. ATP:dIDP phosphotransferase (EC 2.7.4.6), encoded by EABAIN_11480.
- H+ + ATP + Formate -> H2O + CO2 + dATP in the cytosol. Anaerobic Adenosine desoxribonucleotide-triphosphate reductase (EC 1.1.98.6), encoded by EABAIN_01565.
- ATP + dADP <-> ADP + dATP in the cytosol. ATP:dADP phosphotransferase (EC 2.7.4.6), encoded by EABAIN_11480.
- H+ + Formate + GTP -> H2O + CO2 + dGTP in the cytosol. Anaerobic Guanine desoxribonucleotide-triphosphate reductase (EC 1.1.98.6), encoded by EABAIN_01565.
- ATP + dGDP <-> ADP + dGTP in the cytosol. ATP:dGDP phosphotransferase (EC 2.7.4.6), encoded by EABAIN_11480.
- ADP + trdrd -> H2O + dADP + trdox in the cytosol. 2'-Deoxyadenosine 5'-diphosphate:oxidized-thioredoxin 2'-oxidoreductase (EC 1.17.4.1), encoded by EABAIN_05545 and EABAIN_05550.
- H2O + trdox + 2'-Deoxyribonucleoside diphosphate <-> trdrd + Ribonucleoside diphosphate in the cytosol. 2'-Deoxyribonucleoside diphosphate:oxidized-thioredoxin 2'-oxidoreductase (EC 1.17.4.1), encoded by EABAIN_05545 and EABAIN_05550.
- GDP + trdrd -> H2O + dGDP + trdox in the cytosol. 2'-Deoxyguanosine 5'-diphosphate:oxidized-thioredoxin 2'-oxidoreductase (EC 1.17.4.1), encoded by EABAIN_05545 and EABAIN_05550.
- UDP + trdrd -> H2O + dUDP + trdox in the cytosol. 2'-Deoxyuridine 5'-diphosphate:oxidized-thioredoxin 2'-oxidoreductase (EC 1.17.4.1), encoded by EABAIN_05545 and EABAIN_05550.
- CDP + trdrd -> H2O + dCDP + trdox in the cytosol. 2'-Deoxycytidine diphosphate:oxidized-thioredoxin 2'-oxidoreductase (EC 1.17.4.1), encoded by EABAIN_05545 and EABAIN_05550.

Genes: EABAIN_11480, EABAIN_05545, EABAIN_05550, EABAIN_01565